6-hydroxymethyl-dihydropterin diphosphate biosynthesis IV (Plasmodium) in an organism or community that the file does not name
Subsystem of GCA_003315195.1 (dienerlab/2026_strain_course), a genome-scale metabolic model of an organism or community that the file does not name. It holds 5 reactions and 1 gene.

1. GTP 7,8-8,9-dihydrolase (rxn00299_c0), EC 3.5.4.16
   H2O + GTP → 2 H+ + Formate + 7,8-Dihydroneopterin 3'-triphosphate  (cytosol)
   Genes: QNRV01000002_1_139
   KEGG R00424; MetaNetX MNXR100453

2. formamidopyrimidine nucleoside triphosphate amidohydrolase (rxn03419_c0), EC 3.5.4.16
   H2O + Formamidopyrimidine nucleoside triphosphate ⇌ H+ + Formate + 2,5-Diaminopyrimidine nucleoside triphosphate  (cytosol)
   Genes: QNRV01000002_1_139
   MetaNetX MNXR105382

3. 2,5-Diaminopyrimidine nucleoside triphosphate mutase (rxn03421_c0), EC 3.5.4.16
   2,5-Diaminopyrimidine nucleoside triphosphate ⇌ 2,5-Diamino-6-(5'-triphosphoryl-3',4'-trihydroxy-2'-oxopentyl)- amino-4-oxopyrimidine  (cytosol)
   Genes: QNRV01000002_1_139
   KEGG R05048; MetaNetX MNXR105383

4. 2-Amino-4-hydroxy-6-(erythro-1,2,3-trihydroxypropyl) dihydropteridine triphosphate hydrolase (rxn03174_c0), EC 3.5.4.16
   2,5-Diamino-6-(5'-triphosphoryl-3',4'-trihydroxy-2'-oxopentyl)- amino-4-oxopyrimidine → H2O + 7,8-Dihydroneopterin 3'-triphosphate  (cytosol)
   Genes: QNRV01000002_1_139
   KEGG R04639; MetaNetX MNXR105370

5. GTP 8,9-hydrolase (rxn00302_c0), EC 3.5.4.16
   H2O + GTP → H+ + Formamidopyrimidine nucleoside triphosphate  (cytosol)
   Genes: QNRV01000002_1_139
   MetaNetX MNXR105308